UDP-N-acetyl-alpha-D-mannosaminouronate biosynthesis in an organism or community that the file does not name
Subsystem of SRR22360833_bin.19 (ParkinsonLab/Chicken_microbiome), a genome-scale metabolic model of an organism or community that the file does not name. It holds 3 reactions and 1 gene.

- H2O + UDP-N-acetylglucosamine → UDP + N-Acetyl-D-mannosamine in the cytosol. UDP-N-acetyl-D-glucosamine 2-epimerase (EC 5.1.3.14), encoded by k141_144605_1727_2863. KEGG R00414; MetaNetX MNXR105025.
- UDP-N-acetylglucosamine ⇌ UDP-N-acetyl-D-mannosamine in the cytosol. UDP-N-acetyl-D-glucosamine 2-epimerase (EC 5.1.3.14), encoded by k141_144605_1727_2863. MetaNetX MNXR105024.
- H2O + UDP-N-acetyl-D-mannosamine → UDP + N-Acetyl-D-mannosamine in the cytosol. N-acetyl-D-mannosamine N-acetylmannosaminohydrolase (EC 5.1.3.14), encoded by k141_144605_1727_2863. MetaNetX MNXR107680.